Fatty Acid Degradation in an organism or community that the file does not name
Subsystem of MEint4252_SEED_model (celawson87/reverseEcology), a genome-scale metabolic model of an organism or community that the file does not name. It holds 4 reactions and 7 genes.
The model file names no subsystems; reactions are grouped by the subsystem or pathway that their identifiers have in BiGG, VMH, KEGG or MetaCyc, so a group may be only a fragment of its pathway.

- (S)-3-Hydroxybutyryl-CoA <-> (R)-3-Hydroxybutanoyl-CoA in the cytosol_0. (S)-3-Hydroxybutanoyl-CoA 3-epimerase (EC 5.1.2.3), encoded by kb|g.261699.CDS.423.
- (S)-3-Hydroxybutyryl-CoA + NAD <-> H+ + NADH + Acetoacetyl-CoA in the cytosol_0. (S)-3-Hydroxybutanoyl-CoA:NAD+ oxidoreductase (EC 1.1.1.35), encoded by unknown gene and (kb|g.261699.CDS.382 or kb|g.261699.CDS.423).
- 2 Acetyl-CoA <-> CoA + Acetoacetyl-CoA in the cytosol_0. Acetyl-CoA:acetyl-CoA C-acetyltransferase (EC 2.3.1.16), encoded by (kb|g.261699.CDS.1034 or kb|g.261699.CDS.33 or kb|g.261699.CDS.422) or kb|g.261699.CDS.1034.
- (S)-3-Hydroxybutyryl-CoA <-> Crotonyl-CoA + H2O in the cytosol_0. (S)-3-Hydroxybutanoyl-CoA hydro-lyase (EC 4.2.1.17), encoded by kb|g.261699.CDS.423 or kb|g.261699.CDS.695 or kb|g.261699.CDS.520.